C4 photosynthetic carbon assimilation cycle, NADP-ME type in Escherichia coli str. K-12 substr. MG1655
Subsystem of e_coli_core_EB (brsynth/AMN_refactor), a genome-scale metabolic model of Escherichia coli str. K-12 substr. MG1655. It holds 2 reactions.
The model file names no subsystems; reactions are grouped by the subsystem or pathway that their identifiers have in BiGG, VMH, KEGG or MetaCyc, so a group may be only a fragment of its pathway.

Boundary reactions, extracellular space, leaves the system: L-Malate; Pyruvate.